iY75_1357 (pascalaldo/bigg_models_data): Nucleotide Salvage Pathway
Organism: an organism or community that the file does not name
141 reactions and 78 genes.

1. 2',3'-cyclic-nucleotide phosphodiesterase (UMP) (periplasm) (23PDE2pp), EC 3.1.4.16
   H2O + 2',3'-Cyclic UMP -> H+ + 3'-UMP  (periplasm)
   Genes: Y75_p4099

2. 3'-nucleotidase (UMP) (periplasm) (3NTD2pp), EC 3.1.3.6
   3'-UMP + H2O -> Uridine + Phosphate  (periplasm)
   Genes: Y75_p4099

3. 2',3'-cyclic-nucleotide phosphodiesterase (CMP) (periplasm) (23PDE4pp), EC 3.1.4.16
   2',3'-Cyclic CMP + H2O -> 3'-cmp + H+  (periplasm)
   Genes: Y75_p4099

4. 3'-nucleotidase (CMP) (periplasm) (3NTD4pp), EC 3.1.3.6
   3'-cmp + H2O -> Phosphate + Cytidine  (periplasm)
   Genes: Y75_p4099

5. 2',3'-cyclic-nucleotide phosphodiesterase (AMP) (periplasm) (23PDE7pp), EC 3.1.4.16
   2',3'-Cyclic AMP + H2O -> 3'-AMP + H+  (periplasm)
   Genes: Y75_p4099

6. 3'-nucleotidase (AMP) (periplasm) (3NTD7pp), EC 3.1.3.6
   3'-AMP + H2O -> Adenosine + Phosphate  (periplasm)
   Genes: Y75_p4099

7. 2',3'-cyclic-nucleotide phosphodiesterase (GMP) (periplasm) (23PDE9pp), EC 3.1.4.16
   2',3'-Cyclic GMP + H2O -> 3'-GMP + H+  (periplasm)
   Genes: Y75_p4099

8. 3'-nucleotidase (GMP) (periplasm) (3NTD9pp), EC 3.1.3.6
   3'-GMP + H2O -> Guanosine + Phosphate  (periplasm)
   Genes: Y75_p4099

9. adenylate kinase (ADK1), EC 2.7.4.3
   AMP + ATP <-> 2 ADP  (cytosol)
   Genes: Y75_p0461

10. adentylate kinase (GTP) (ADK3), EC 2.7.4.10, 2.7.4.4
   AMP + GTP <-> GDP + ADP  (cytosol)
   Genes: Y75_p0461

11. adenylate cyclase (ADNCYC), EC 4.6.1.1
   ATP -> Diphosphate + cAMP  (cytosol)
   Genes: Y75_p3372

12. 3',5'-cyclic-nucleotide phosphodiesterase (PDE1), EC 3.1.4.17, 3.1.4.53
   cAMP + H2O -> AMP + H+  (cytosol)
   Genes: Y75_p1465

13. ADPribose diphosphatase (ADPRDP), EC 3.6.1.13
   ADPribose + H2O -> AMP + alpha-D-Ribose 5-phosphate + 2 H+  (cytosol)
   Genes: Y75_p3779 or Y75_p2960

14. AMP nucleosidase (AMPN), EC 3.2.2.4
   AMP + H2O -> alpha-D-Ribose 5-phosphate + Adenine  (cytosol)
   Genes: Y75_p1946

15. adenine deaminase (ADD), EC 3.5.4.2
   Adenine + H+ + H2O -> Hypoxanthine + Ammonium  (cytosol)
   Genes: Y75_p3509

16. hypoxanthine dehydrogenase (HXAND), EC 1.17.1.4
   Hypoxanthine + NAD+ + H2O -> Xanthine + NADH + H+  (cytosol)
   Genes: Y75_p2799 and Y75_p2800 and Y75_p2801

17. purine-nucleoside phosphorylase (Xanthosine) (PUNP7), EC 2.4.2.-, 2.4.2.1
   Xanthosine + Phosphate <-> Xanthine + alpha-D-Ribose 1-phosphate  (cytosol)
   Genes: Y75_p2367

18. purine-nucleoside phosphorylase (Adenosine) (PUNP1), EC 2.4.2.1
   Adenosine + Phosphate <-> Adenine + alpha-D-Ribose 1-phosphate  (cytosol)
   Genes: Y75_p4268

19. adenine phosphoribosyltransferase (ADPT), EC 2.4.2.7, 2.4.2.8
   5-Phospho-alpha-D-ribose 1-diphosphate + Adenine -> AMP + Diphosphate  (cytosol)
   Genes: Y75_p0456

20. purine-nucleoside phosphorylase (Deoxyadenosine) (PUNP2), EC 2.4.2.1
   Deoxyadenosine + Phosphate <-> 2-Deoxy-D-ribose 1-phosphate + Adenine  (cytosol)
   Genes: Y75_p4268

21. deoxyuridine phosphorylase (DURIPP), EC 2.4.2.1, 2.4.2.2, 2.4.2.3
   Phosphate + Deoxyuridine <-> 2-Deoxy-D-ribose 1-phosphate + Uracil  (cytosol)
   Genes: Y75_p4266 or Y75_p4268

22. purine-nucleoside phosphorylase (Deoxyguanosine) (PUNP4), EC 2.4.2.1, 2.4.2.4
   Deoxyguanosine + Phosphate <-> Guanine + 2-Deoxy-D-ribose 1-phosphate  (cytosol)
   Genes: Y75_p2367 or Y75_p4268

23. purine-nucleoside phosphorylase (Deoxyinosine) (PUNP6), EC 2.4.2.1, 2.4.2.4
   Phosphate + Deoxyinosine <-> Hypoxanthine + 2-Deoxy-D-ribose 1-phosphate  (cytosol)
   Genes: Y75_p2367 or Y75_p4268

24. thymidine phosphorylase (TMDPP), EC 2.4.2.2, 2.4.2.4
   Thymidine + Phosphate <-> 2-Deoxy-D-ribose 1-phosphate + Thymine  (cytosol)
   Genes: Y75_p4266

25. hypoxanthine phosphoribosyltransferase (Hypoxanthine) (HXPRT), EC 2.4.2.8
   Hypoxanthine + 5-Phospho-alpha-D-ribose 1-diphosphate -> IMP + Diphosphate  (cytosol)
   Genes: Y75_p0229 or Y75_p0122

26. 5'-nucleotidase (IMP) (NTD11), EC 3.1.3.5, 3.1.3.99
   IMP + H2O -> Inosine + Phosphate  (cytosol)
   Genes: Y75_p2682

27. Inosine hydrolase (INSH), EC 3.2.2.1, 3.2.2.2, 3.2.2.8
   Inosine + H2O -> Hypoxanthine + D-Ribose  (cytosol)
   Genes: Y75_p0030

28. purine-nucleoside phosphorylase (Inosine) (PUNP5), EC 2.4.2.1, 2.4.2.15
   Inosine + Phosphate <-> Hypoxanthine + alpha-D-Ribose 1-phosphate  (cytosol)
   Genes: Y75_p2367 or Y75_p4268

29. purine-nucleoside phosphorylase (Guanosine) (PUNP3), EC 2.4.2.1, 2.4.2.15
   Phosphate + Guanosine <-> Guanine + alpha-D-Ribose 1-phosphate  (cytosol)
   Genes: Y75_p2367 or Y75_p4268

30. guanine deaminase (GUAD), EC 3.5.4.3
   Guanine + H2O + H+ -> Ammonium + Xanthine  (cytosol)
   Genes: Y75_p2816

31. xanthine dehydrogenase (XAND), EC 1.17.1.4
   Xanthine + NAD+ + H2O -> Urate + NADH + H+  (cytosol)
   Genes: Y75_p2799 and Y75_p2800 and Y75_p2801

32. xanthine phosphoribosyltransferase (XPPT), EC 2.4.2.22, 2.4.2.8
   5-Phospho-alpha-D-ribose 1-diphosphate + Xanthine -> Xanthosine 5'-phosphate + Diphosphate  (cytosol)
   Genes: Y75_p0229

33. 5'-nucleotidase (XMP) (NTD10), EC 3.1.3.5
   Xanthosine 5'-phosphate + H2O -> Xanthosine + Phosphate  (cytosol)
   Genes: Y75_p2682

34. Xanthosine hydrolase (XTSNH), EC 3.2.2.1
   H2O + Xanthosine -> D-Ribose + Xanthine  (cytosol)
   Genes: Y75_p0030

35. guanine phosphoribosyltransferase (GUAPRT), EC 2.4.2.22, 2.4.2.7, 2.4.2.8
   Guanine + 5-Phospho-alpha-D-ribose 1-diphosphate -> GMP + Diphosphate  (cytosol)
   Genes: Y75_p0229 or Y75_p0122

36. guanylate kinase (GMP:ATP) (GK1), EC 2.7.4.8
   ATP + GMP <-> GDP + ADP  (cytosol)
   Genes: Y75_p3526

37. 5'-nucleotidase (GMP) (NTD9), EC 3.1.3.5
   GMP + H2O -> Phosphate + Guanosine  (cytosol)
   Genes: Y75_p2682

38. guanosine kinase (GSNK), EC 2.7.1.73
   ATP + Guanosine -> H+ + GMP + ADP  (cytosol)
   Genes: Y75_p0464

39. pyrimidine-nucleoside phosphorylase (uracil) (PYNP2r), EC 2.4.2.2, 2.4.2.3
   Uridine + Phosphate <-> alpha-D-Ribose 1-phosphate + Uracil  (cytosol)
   Genes: Y75_p3347

40. dihydrouracil dehydrogenase (NAD) (DURADx), EC 1.3.1.1
   NAD+ + 5,6-dihydrouracil <-> Uracil + NADH + H+  (cytosol)
   Genes: Y75_p2109 and Y75_p2108

41. pyrimidine oxygenase (PYROX)
   Uracil + H+ + NADH + O2 -> Ureidoacrylate peracid + NAD+  (cytosol)
   Genes: Y75_p0985 and Y75_p0980

42. peroxyureidoacrylate hydrolase (URACPAH), EC 3.5.1.110
   Ureidoacrylate peracid + H2O -> Carbamate + Peroxyaminoacrylate + H+  (cytosol)
   Genes: Y75_p0984

43. carbamate deaminase (CBMD), EC 3.5.1.110, 4.2.1.104
   Carbamate + 2 H+ -> CO2 + Ammonium  (cytosol)
   Genes: none (spontaneous)

44. peroxyaminoacrylate reductase (POAACR)
   Peroxyaminoacrylate + NADH -> 3-Aminoacrylate + NAD+ + H2O  (cytosol)
   Genes: Y75_p0983

45. 3-aminoacrylate hydrolase (3AMACHYD), EC 3.5.1.-
   3-Aminoacrylate + H2O + H+ -> Malonate semialdehyde + Ammonium  (cytosol)
   Genes: Y75_p0982

46. malonic semialdehyde reductase (MSAR), EC 1.1.1.-, 1.1.1.298
   H+ + NADPH + Malonate semialdehyde -> NADP+ + 3-Hydroxypropanoate  (cytosol)
   Genes: Y75_p0981 or Y75_p1514

47. uracil phosphoribosyltransferase (UPPRT), EC 2.4.2.9
   Uracil + 5-Phospho-alpha-D-ribose 1-diphosphate -> Diphosphate + UMP  (cytosol)
   Genes: Y75_p2451

48. 5'-nucleotidase (UMP) (NTD2), EC 3.1.3.5
   H2O + UMP -> Uridine + Phosphate  (cytosol)
   Genes: Y75_p2682 or Y75_p4257

49. uridine kinase (GTP:Uridine) (URIK2), EC 2.7.1.48
   Uridine + GTP -> GDP + UMP + H+  (cytosol)
   Genes: Y75_p2029

50. UMP kinase (UMPK), EC 2.7.4.14, 2.7.4.22, 2.7.4.4
   ATP + UMP <-> ADP + UDP  (cytosol)
   Genes: Y75_p0882 or Y75_p0167

51. insosine kinase (INSK), EC 2.7.1.73
   Inosine + ATP -> IMP + ADP + H+  (cytosol)
   Genes: Y75_p0464

52. Ap4A synthetase (AP4AS), EC 2.7.7
   2 ATP + H+ -> P1,P4-Bis(5'-adenosyl) tetraphosphate + Diphosphate  (cytosol)
   Genes: Y75_p2822

53. Ap4A hydrolase (AP4AH), EC 3.6.1.41
   P1,P4-Bis(5'-adenosyl) tetraphosphate + H2O -> 2 ADP + 2 H+  (cytosol)
   Genes: Y75_p0049

54. Ap5A hydrolase (AP5AH), EC 3.6.1.61
   H2O + P1,P5-Bis(5'-adenosyl) pentaphosphate -> ATP + ADP + 2 H+  (cytosol)
   Genes: Y75_p0049

55. ATP amine hydrolysis (spontaneous) (ATPHs), EC 3.5.4.17, 3.5.4.18
   ATP + H2O + H+ -> ITP + Ammonium  (cytosol)
   Genes: none (spontaneous)

56. adentylate kinase (ITP) (ADK4)
   AMP + ITP <-> IDP + ADP  (cytosol)
   Genes: Y75_p0461

57. nucleoside-triphosphatase (ITP) (NTP10), EC 3.6.1, 3.6.1.5
   ITP + H2O -> Phosphate + IDP + H+  (cytosol)
   Genes: Y75_p4050 or Y75_p4278

58. Nucleoside triphosphate pyrophosphorylase (itp) (NTPP9), EC 3.6.1.-, 3.6.1.8, 3.6.1.9
   ITP + H2O -> IMP + Diphosphate + H+  (cytosol)
   Genes: Y75_p2884

59. CMP nucleosidase (CMPN), EC 3.2.2.10
   H2O + CMP -> alpha-D-Ribose 5-phosphate + Cytosine  (cytosol)

60. Cytosine deaminase (CSND), EC 3.5.4.1
   Cytosine + H2O + H+ -> Uracil + Ammonium  (cytosol)
   Genes: Y75_p0326

61. cytidylate kinase (CMP) (CYTK1), EC 2.7.4.14, 2.7.4.25
   ATP + CMP <-> CDP + ADP  (cytosol)
   Genes: Y75_p0882

62. nucleoside-diphosphate kinase (ATP:CDP) (NDPK3), EC 2.7.4.6
   ATP + CDP <-> CTP + ADP  (cytosol)
   Genes: Y75_p2471 or Y75_p0461

63. nucleoside-triphosphatase (CTP) (NTP5), EC 3.6.1.15, 3.6.1.5
   CTP + H2O -> CDP + Phosphate + H+  (cytosol)
   Genes: Y75_p4050

64. ribonucleoside-diphosphate reductase (CDP) (RNDR3), EC 1.17.4.1
   CDP + Reduced thioredoxin -> dCDP + Oxidized thioredoxin + H2O  (cytosol)
   Genes: ((Y75_p2196 and Y75_p2197) and Y75_p3394) or ((Y75_p2196 and Y75_p2197) and Y75_p2535)

65. cytidylate kinase (dCMP) (CYTK2), EC 2.7.4.13, 2.7.4.14, 2.7.4.25
   dCMP + ATP <-> ADP + dCDP  (cytosol)
   Genes: Y75_p0882

66. nucleoside-diphosphate kinase (ATP:dCDP) (NDPK7), EC 2.7.4.6
   dCDP + ATP <-> dCTP + ADP  (cytosol)
   Genes: Y75_p0461 or Y75_p2471

67. dCTP deaminase (DCTPD), EC 3.5.4.13
   dCTP + H2O + H+ -> dUTP + Ammonium  (cytosol)
   Genes: Y75_p2028

68. dUTP diphosphatase (DUTPDP), EC 3.6.1.-, 3.6.1.23, 3.6.1.9
   dUTP + H2O -> dUMP + Diphosphate + H+  (cytosol)
   Genes: Y75_p3534 or Y75_p2214

69. 5'-nucleotidase (dUMP) (NTD1), EC 3.1.3.5, 3.1.3.89
   dUMP + H2O -> Deoxyuridine + Phosphate  (cytosol)
   Genes: Y75_p2257 or Y75_p2682 or Y75_p4257

70. deoxyuridine kinase (ATP:Deoxyuridine) (DURIK1), EC 2.7.1.145, 2.7.1.21
   ATP + Deoxyuridine -> dUMP + ADP + H+  (cytosol)
   Genes: Y75_p1211

71. thymidylate synthase (TMDS), EC 2.1.1.45
   dUMP + 5,10-Methylenetetrahydrofolate -> dTMP + 7,8-Dihydrofolate  (cytosol)
   Genes: Y75_p2761

72. dTMP kinase (DTMPK), EC 2.7.4.12, 2.7.4.13, 2.7.4.9
   dTMP + ATP <-> dTDP + ADP  (cytosol)
   Genes: Y75_p1068

73. nucleoside-diphosphate kinase (ATP:dTDP) (NDPK4), EC 2.7.4.6
   ATP + dTDP <-> dTTP + ADP  (cytosol)
   Genes: Y75_p0461 or Y75_p2471

74. Nucleoside triphosphate pyrophosphorylase (dttp) (NTPP7), EC 3.6.1.19, 3.6.1.9
   dTTP + H2O -> dTMP + Diphosphate + H+  (cytosol)
   Genes: Y75_p2718 or Y75_p2214

75. 5'-nucleotidase (dTMP) (NTD5), EC 3.1.3.35, 3.1.3.5, 3.1.3.89
   dTMP + H2O -> Thymidine + Phosphate  (cytosol)
   Genes: Y75_p2257 or Y75_p2682 or Y75_p4257

76. thymidine kinase (ATP:thymidine) (TMDK1), EC 2.7.1.145, 2.7.1.21
   ATP + Thymidine -> dTMP + ADP + H+  (cytosol)
   Genes: Y75_p1211

77. uridylate kinase dUMP (URIDK2r), EC 2.7.4.13, 2.7.4.4, 2.7.4.9
   dUMP + ATP <-> dUDP + ADP  (cytosol)
   Genes: Y75_p0167

78. nucleoside-diphosphate kinase (ATP:dUDP) (NDPK6), EC 2.7.4.6
   ATP + dUDP <-> dUTP + ADP  (cytosol)
   Genes: Y75_p2471 or Y75_p0461

79. Nucleoside triphosphate pyrophosphorylase (dctp) (NTPP3), EC 3.6.1.12, 3.6.1.65, 3.6.1.9
   dCTP + H2O -> Diphosphate + dCMP + H+  (cytosol)
   Genes: Y75_p2718 or Y75_p2214 or Y75_p1734

80. 5'-nucleotidase (dCMP) (NTD3), EC 3.1.3.5, 3.1.3.89
   H2O + dCMP -> Deoxycytidine + Phosphate  (cytosol)
   Genes: Y75_p2682 or Y75_p2257

81. deoxycytidine deaminase (DCYTD), EC 3.5.4.5
   Deoxycytidine + H2O + H+ -> Ammonium + Deoxyuridine  (cytosol)
   Genes: Y75_p2105

82. ribonucleoside-diphosphate reductase (CDP) (glutaredoxin) (RNDR3b)
   CDP + glutaredoxin (reduced) -> dCDP + H2O + glutaredoxin (oxidized)  (cytosol)
   Genes: (Y75_p0822 and (Y75_p2618 and Y75_p2619)) or (Y75_p3564 and (Y75_p2618 and Y75_p2619)) or (Y75_p1631 and (Y75_p2618 and Y75_p2619)) or (Y75_p1034 and (Y75_p2618 and Y75_p2619))

83. Nucleoside triphosphate pyrophosphorylase (ctp) (NTPP4), EC 3.6.1.65, 3.6.1.8, 3.6.1.9
   CTP + H2O -> Diphosphate + CMP + H+  (cytosol)
   Genes: Y75_p1734 or Y75_p2718

84. ribonucleoside-triphosphate reductase (CTP) (flavodoxin) (RNTR3c2)
   CTP + 2 H+ + 2 Flavodoxin reduced -> 2 flavodoxin semi oxidized + dCTP + H2O  (cytosol)
   Genes: (Y75_p0663 and Y75_p3263 and Y75_p4123 and Y75_p4122) or (Y75_p2827 and Y75_p3263 and Y75_p4123 and Y75_p4122) or (Y75_p0663 and Y75_p4123) or (Y75_p2827 and Y75_p4123)

85. Gp4G hydrolase (GP4GH)
   P1,P4-Bis(5'-guanosyl) tetraphosphate + H2O -> 2 H+ + 2 GDP  (cytosol)
   Genes: Y75_p0049

86. GTP amine hydrolysis (spontaneous) (GTPHs)
   GTP + H2O + H+ -> Ammonium + XTP  (cytosol)
   Genes: none (spontaneous)

87. nucleoside-triphosphatase (XTP) (NTP12), EC 3.6.1
   XTP + H2O -> Phosphate + XDP + H+  (cytosol)
   Genes: Y75_p4278

88. Nucleoside triphosphate pyrophosphorylase (xtp) (NTPP11), EC 3.6.1.-, 3.6.1.66
   XTP + H2O -> Xanthosine 5'-phosphate + Diphosphate + H+  (cytosol)
   Genes: Y75_p2884

89. guanylate cyclase (GUACYC), EC 4.6.1.1, 4.6.1.2
   GTP -> Diphosphate + 3',5'-Cyclic GMP  (cytosol)

90. 3',5'-cyclic-nucleotide phosphodiesterase (PDE4), EC 3.1.4.17, 3.1.4.35
   3',5'-Cyclic GMP + H2O -> GMP + H+  (cytosol)
   Genes: Y75_p1465

91. nucleoside-diphosphate kinase (ATP:GDP) (NDPK1), EC 2.7.4.6
   ATP + GDP <-> GTP + ADP  (cytosol)
   Genes: Y75_p0461 or Y75_p2471

92. nucleoside-diphosphate kinase (ATP:UDP) (NDPK2), EC 2.7.4.6
   ATP + UDP <-> UTP + ADP  (cytosol)
   Genes: Y75_p0461 or Y75_p2471

93. Nucleoside triphosphate pyrophosphorylase (utp) (NTPP8), EC 3.6.1.8, 3.6.1.9
   UTP + H2O -> UMP + H+ + Diphosphate  (cytosol)
   Genes: Y75_p2718

94. ribonucleoside-triphosphate reductase (UTP) (flavodoxin) (RNTR4c2)
   UTP + 2 Flavodoxin reduced + 2 H+ -> 2 flavodoxin semi oxidized + dUTP + H2O  (cytosol)
   Genes: (Y75_p0663 and Y75_p3263 and Y75_p4123 and Y75_p4122) or (Y75_p2827 and Y75_p3263 and Y75_p4123 and Y75_p4122) or (Y75_p0663 and Y75_p4123) or (Y75_p2827 and Y75_p4123)

95. nicotinate-nucleotide adenylyltransferase (NNATr), EC 2.7.7.1, 2.7.7.18
   ATP + Nicotinate D-ribonucleotide + H+ <-> Deamino-NAD+ + Diphosphate  (cytosol)
   Genes: Y75_p0629

96. 5'-nucleotidase (XMP) (NTD10pp), EC 3.1.3.5
   Xanthosine 5'-phosphate + H2O -> Xanthosine + Phosphate  (periplasm)
   Genes: Y75_p0467 or Y75_p3942

97. 5'-nucleotidase (IMP) (NTD11pp), EC 3.1.3.5, 3.1.3.99
   IMP + H2O -> Inosine + Phosphate  (periplasm)
   Genes: Y75_p0467 or Y75_p3942

98. 5'-nucleotidase (dIMP) (periplasm) (NTD12pp)
   H2O + dIMP -> Deoxyinosine + Phosphate  (periplasm)
   Genes: Y75_p0467 or Y75_p3942

99. 5'-nucleotidase (dUMP) (NTD1pp), EC 3.1.3.5, 3.1.3.89
   dUMP + H2O -> Deoxyuridine + Phosphate  (periplasm)
   Genes: Y75_p0467 or Y75_p3942

100. 5'-nucleotidase (UMP) (NTD2pp), EC 3.1.3.5
   UMP + H2O -> Uridine + Phosphate  (periplasm)
   Genes: Y75_p0467 or Y75_p3942

101. 5'-nucleotidase (dCMP) (NTD3pp), EC 3.1.3.5, 3.1.3.89
   dCMP + H2O -> Deoxycytidine + Phosphate  (periplasm)
   Genes: Y75_p0467 or Y75_p3942

102. 5'-nucleotidase (CMP) (NTD4), EC 3.1.3.5, 3.1.3.91
   H2O + CMP -> Cytidine + Phosphate  (cytosol)
   Genes: Y75_p2682

103. cytidine deaminase (CYTD), EC 3.5.4.5
   Cytidine + H2O + H+ -> Ammonium + Uridine  (cytosol)
   Genes: Y75_p2105

104. cytidine kinase (GTP) (CYTDK2), EC 2.7.1.213, 2.7.1.48
   Cytidine + GTP -> GDP + CMP + H+  (cytosol)
   Genes: Y75_p2029

105. 5'-nucleotidase (CMP) (NTD4pp), EC 3.1.3.5, 3.1.3.91
   CMP + H2O -> Phosphate + Cytidine  (periplasm)
   Genes: Y75_p0467 or Y75_p3942

106. 5'-nucleotidase (dTMP) (NTD5pp), EC 3.1.3.35, 3.1.3.5, 3.1.3.89
   dTMP + H2O -> Thymidine + Phosphate  (periplasm)
   Genes: Y75_p0467 or Y75_p3942

107. 5'-nucleotidase (dAMP) (NTD6pp), EC 3.1.3.5, 3.1.3.89
   dAMP + H2O -> Deoxyadenosine + Phosphate  (periplasm)
   Genes: Y75_p0467 or Y75_p3942

108. 5'-nucleotidase (AMP) (NTD7), EC 3.1.3.5
   AMP + H2O -> Adenosine + Phosphate  (cytosol)
   Genes: Y75_p2682

109. Adenosine deaminase (ADA), EC 3.5.4.4
   Adenosine + H2O + H+ -> Ammonium + Inosine  (cytosol)
   Genes: Y75_p1599

110. adenosine kinase (ADNK1), EC 2.7.1.20, 2.7.1.74
   Adenosine + ATP -> AMP + ADP + H+  (cytosol)
   Genes: Y75_p0461

111. 5'-nucleotidase (AMP) (NTD7pp), EC 3.1.3.5
   AMP + H2O -> Adenosine + Phosphate  (periplasm)
   Genes: Y75_p0467 or Y75_p3942

112. 5'-nucleotidase (dGMP) (NTD8pp), EC 3.1.3.5, 3.1.3.89
   H2O + dGMP -> Deoxyguanosine + Phosphate  (periplasm)
   Genes: Y75_p0467 or Y75_p3942

113. 5'-nucleotidase (GMP) (NTD9pp), EC 3.1.3.5
   H2O + GMP -> Guanosine + Phosphate  (periplasm)
   Genes: Y75_p0467 or Y75_p3942

114. nucleoside-triphosphatase (ATP) (NTP1), EC 3.6.1.15, 3.6.1.3, 3.6.1.5
   ATP + H2O -> Phosphate + ADP + H+  (cytosol)
   Genes: Y75_p0640 or Y75_p4050

115. nucleoside-triphosphatase (GTP) (NTP3), EC 3.6.1.15, 3.6.1.5, 3.6.5.1
   GTP + H2O -> GDP + Phosphate + H+  (cytosol)
   Genes: Y75_p4050

116. nucleoside-triphosphatase (GTP) (periplasm) (NTP3pp), EC 3.6.1.15, 3.6.1.5, 3.6.5.1
   GTP + H2O -> GDP + Phosphate + H+  (periplasm)
   Genes: Y75_p0951

117. Nucleoside triphosphate pyrophosphorylase (gtp) (NTPP2), EC 3.6.1.-, 3.6.1.8, 3.6.1.9
   GTP + H2O -> GMP + Diphosphate + H+  (cytosol)
   Genes: Y75_p0098 or Y75_p2718

118. Nucleoside triphosphate pyrophosphorylase (atp) (NTPP6), EC 3.6.1.8, 3.6.1.9
   ATP + H2O -> AMP + Diphosphate + H+  (cytosol)
   Genes: Y75_p2718

119. Nucleoside triphosphate tripolyhydrolase (NTPTP2)
   H2O + GTP -> Inorganic triphosphate + Guanosine  (cytosol)
   Genes: Y75_p0157

120. ribonucleoside-diphosphate reductase (ADP) (RNDR1), EC 1.17.4.1
   ADP + Reduced thioredoxin -> dADP + H2O + Oxidized thioredoxin  (cytosol)
   Genes: ((Y75_p2196 and Y75_p2197) and Y75_p2535) or ((Y75_p2196 and Y75_p2197) and Y75_p3394)

121. deoxyadenylate kinase (DADK), EC 2.7.4.11, 2.7.4.13, 2.7.4.3
   dAMP + ATP <-> dADP + ADP  (cytosol)
   Genes: Y75_p0461

122. nucleoside-diphosphate kinase (ATP:dADP) (NDPK8), EC 2.7.4.6
   ATP + dADP <-> ADP + dATP  (cytosol)
   Genes: Y75_p0461 or Y75_p2471

123. dATP amine hydrolysis (spontaneous) (DATPHs)
   H2O + dATP + H+ -> Ammonium + dITP  (cytosol)
   Genes: none (spontaneous)

124. nucleoside-triphosphatase (dITP) (NTP11)
   dITP + H2O -> dIDP + Phosphate + H+  (cytosol)
   Genes: Y75_p4278

125. Nucleoside triphosphate pyrophosphorylase (ditp) (NTPP10), EC 3.6.1.-, 3.6.1.66
   dITP + H2O -> dIMP + Diphosphate + H+  (cytosol)
   Genes: Y75_p2884

126. 5'-nucleotidase (dIMP) (NTD12)
   H2O + dIMP -> Phosphate + Deoxyinosine  (cytosol)
   Genes: Y75_p2257 or Y75_p2682

127. Nucleoside triphosphate pyrophosphorylase (datp) (NTPP5), EC 3.6.1.19, 3.6.1.9
   H2O + dATP -> dAMP + Diphosphate + H+  (cytosol)
   Genes: Y75_p2718 or Y75_p1841

128. 5'-nucleotidase (dAMP) (NTD6), EC 3.1.3.5, 3.1.3.89
   dAMP + H2O -> Deoxyadenosine + Phosphate  (cytosol)
   Genes: Y75_p2257 or Y75_p2682

129. Deoxyadenosine deaminase (DADA), EC 3.5.4.4
   Deoxyadenosine + H2O + H+ -> Ammonium + Deoxyinosine  (cytosol)
   Genes: Y75_p1599

130. ribonucleoside-diphosphate reductase (ADP) (glutaredoxin) (RNDR1b)
   glutaredoxin (reduced) + ADP -> glutaredoxin (oxidized) + dADP + H2O  (cytosol)
   Genes: (Y75_p1034 and (Y75_p2618 and Y75_p2619)) or (Y75_p3564 and (Y75_p2618 and Y75_p2619)) or (Y75_p1631 and (Y75_p2618 and Y75_p2619)) or (Y75_p0822 and (Y75_p2618 and Y75_p2619))

131. ribonucleoside-diphosphate reductase (GDP) (RNDR2), EC 1.17.4.1
   GDP + Reduced thioredoxin -> dGDP + Oxidized thioredoxin + H2O  (cytosol)
   Genes: ((Y75_p2196 and Y75_p2197) and Y75_p3394) or ((Y75_p2196 and Y75_p2197) and Y75_p2535)

132. deoxyguanylate kinase (dGMP:ATP) (DGK1), EC 2.7.4.12, 2.7.4.13, 2.7.4.8
   dGMP + ATP <-> dGDP + ADP  (cytosol)
   Genes: Y75_p3526

133. nucleoside-diphosphate kinase (ATP:dGDP) (NDPK5), EC 2.7.4.6
   ATP + dGDP <-> dGTP + ADP  (cytosol)
   Genes: Y75_p0461 or Y75_p2471

134. Nucleoside triphosphate pyrophosphorylase (dgtp) (NTPP1), EC 3.6.1.-, 3.6.1.19, 3.6.1.9
   dGTP + H2O -> dGMP + Diphosphate + H+  (cytosol)
   Genes: Y75_p0098 or Y75_p2718

135. 5'-nucleotidase (dGMP) (NTD8), EC 3.1.3.5, 3.1.3.89
   dGMP + H2O -> Deoxyguanosine + Phosphate  (cytosol)
   Genes: Y75_p2257 or Y75_p2682

136. Nucleoside triphosphate tripolyhydrolase (NTPTP1), EC 3.1.5.1
   dGTP + H2O -> Deoxyguanosine + Inorganic triphosphate  (cytosol)
   Genes: Y75_p0157

137. ribonucleoside-diphosphate reductase (GDP) (glutaredoxin) (RNDR2b)
   GDP + glutaredoxin (reduced) -> dGDP + glutaredoxin (oxidized) + H2O  (cytosol)
   Genes: (Y75_p0822 and (Y75_p2618 and Y75_p2619)) or (Y75_p3564 and (Y75_p2618 and Y75_p2619)) or (Y75_p1034 and (Y75_p2618 and Y75_p2619)) or (Y75_p1631 and (Y75_p2618 and Y75_p2619))

138. ribonucleoside-diphosphate reductase (UDP) (RNDR4), EC 1.17.4.1
   Reduced thioredoxin + UDP -> dUDP + H2O + Oxidized thioredoxin  (cytosol)
   Genes: ((Y75_p2196 and Y75_p2197) and Y75_p3394) or ((Y75_p2196 and Y75_p2197) and Y75_p2535)

139. ribonucleoside-diphosphate reductase (UDP) (glutaredoxin) (RNDR4b)
   glutaredoxin (reduced) + UDP -> dUDP + glutaredoxin (oxidized) + H2O  (cytosol)
   Genes: (Y75_p0822 and (Y75_p2618 and Y75_p2619)) or (Y75_p1034 and (Y75_p2618 and Y75_p2619)) or (Y75_p3564 and (Y75_p2618 and Y75_p2619)) or (Y75_p1631 and (Y75_p2618 and Y75_p2619))

140. ribonucleoside-triphosphate reductase (ATP) (flavodoxin) (RNTR1c2)
   2 Flavodoxin reduced + ATP + 2 H+ -> 2 flavodoxin semi oxidized + H2O + dATP  (cytosol)
   Genes: (Y75_p0663 and Y75_p3263 and Y75_p4123 and Y75_p4122) or (Y75_p2827 and Y75_p3263 and Y75_p4123 and Y75_p4122) or (Y75_p0663 and Y75_p4123) or (Y75_p2827 and Y75_p4123)

141. ribonucleoside-triphosphate reductase (GTP) (flavodoxin) (RNTR2c2)
   2 H+ + GTP + 2 Flavodoxin reduced -> dGTP + 2 flavodoxin semi oxidized + H2O  (cytosol)
   Genes: (Y75_p0663 and Y75_p3263 and Y75_p4123 and Y75_p4122) or (Y75_p2827 and Y75_p3263 and Y75_p4123 and Y75_p4122) or (Y75_p0663 and Y75_p4123) or (Y75_p2827 and Y75_p4123)

Genes: Y75_p4099, Y75_p0982, Y75_p1599, Y75_p3509, Y75_p0461, Y75_p3372, Y75_p3779, Y75_p2960, Y75_p0456, Y75_p1946, Y75_p0049, Y75_p2822, Y75_p0326, Y75_p2105, Y75_p2029, Y75_p0882, Y75_p2028, Y75_p3526, Y75_p1068, Y75_p2109, Y75_p2108, Y75_p1211, Y75_p4266, Y75_p4268, Y75_p3534, Y75_p2214, Y75_p0464, Y75_p2816, Y75_p0229, Y75_p0122, Y75_p2799, Y75_p2800, Y75_p2801, Y75_p0030, Y75_p0981, Y75_p1514, Y75_p2471, Y75_p0629, Y75_p2257, Y75_p2682, Y75_p4257, Y75_p0467, Y75_p3942, Y75_p0640, Y75_p4050, Y75_p4278, Y75_p0951, Y75_p0098, Y75_p2718, Y75_p2884, Y75_p1734, Y75_p1841, Y75_p0157, Y75_p1465, Y75_p0983, Y75_p2367, Y75_p3347, Y75_p0985, Y75_p0980, Y75_p2196, Y75_p2197, Y75_p2535, Y75_p3394, Y75_p1034, Y75_p2618, Y75_p2619, Y75_p3564, Y75_p1631, Y75_p0822, Y75_p0663, Y75_p3263, Y75_p4123, Y75_p4122, Y75_p2827, Y75_p2761, Y75_p0167, Y75_p2451, Y75_p0984